One subsystem of Model Exported from COBRA Toolbox (emilpaulitz/PCM), a genome-scale metabolic model of an organism or community that the file does not name: 3 reactions and 12 genes.

1. succinate-semialdehyde:NAD+ oxidoreductase, EC 1.2.1.16, 1.2.1.24
   H2O, water + NAD+ + Succinate semialdehyde → NADH + H+, proton + Succinate  (chloroplast)
   Genes: Potri.016G102000 or Potri.010G174000 or Potri.008G081900
   Note: Evidence and GPR from Uniprot or BRENDA

2. 4-aminobutanoate:2-oxoglutarate aminotransferase, EC 2.6.1.19
   alpha-Ketoglutarate, 2-Oxoglutarate + H+, proton + 4-Aminobutanoate ⇌ Glutamate + Succinate semialdehyde  (chloroplast)
   Genes: Potri.016G018500 or Potri.006G020900
   Note: Evidence and GPR from Uniprot or BRENDA

3. L-glutamate 1-carboxy-lyase (4-aminobutanoate-forming), EC 4.1.1.15
   Glutamate + H+, proton → CO2, carbon dioxide + 4-Aminobutanoate  (chloroplast)
   Genes: Potri.T059300 or Potri.010G100500 or Potri.T059200 or Potri.008G141100 or Potri.004G075300 or Potri.004G075200 or Potri.012G039000
   Note: Evidence and GPR from Uniprot or BRENDA

Genes: Potri.016G102000, Potri.010G174000, Potri.008G081900, Potri.016G018500, Potri.006G020900, Potri.T059300, Potri.010G100500, Potri.T059200, Potri.008G141100, Potri.004G075300, Potri.004G075200, Potri.012G039000

Subsystem: MetaCyc:L-glutamate degradation IV